One subsystem of Lactobacillus sp. HMSC061B07 (Tjmoutinho/Lactobacillus), a genome-scale metabolic model of Lactobacillus sp. HMSC061B07: 15 reactions and 17 genes.
The model file names no subsystems; reactions are grouped by the subsystem or pathway that their identifiers have in BiGG, VMH, KEGG or MetaCyc, so a group may be only a fragment of its pathway.

- ATP + L-Arabinose ⇌ ADP + H+ + beta-L-Arabinose 1-phosphate in the cytosol. ATP:L-arabinose 1-phosphotransferase (EC 2.7.1.46), encoded by 1739373_._3_._peg_._2907.
- CDPparatose ⇌ CDPtyvelose in the cytosol. CDP-3,6-dideoxy-D-glucose 2-epimerase (EC 5.1.3.10), encoded by 1739373_._3_._peg_._1664.
- N-Acetyl-D-glucosamine 6-phosphate ⇌ N-Acetyl-D-glucosamine1-phosphate in the cytosol. N-Acetyl-D-glucosamine 1-phosphate 1,6-phosphomutase (EC 5.4.2.3), encoded by 1739373_._3_._peg_._1936 or 1739373_._3_._peg_._256.
- UTP + N-Acetyl-D-glucosamine1-phosphate ⇌ PPi + UDP-N-acetylglucosamine in the cytosol. UTP:N-acetyl-alpha-D-glucosamine-1-phosphate uridylyltransferase (EC 2.7.7.23), encoded by (1739373_._3_._peg_._905 and 1739373_._3_._peg_._905) or 1739373_._3_._peg_._1689.
- H2O + UDP-N-acetylglucosamine → UDP + N-Acetyl-D-mannosamine in the cytosol. UDP-N-acetyl-D-glucosamine 2-epimerase (EC 3.2.1.183, 5.1.3.14), encoded by 1739373_._3_._peg_._1664.
- UDP-N-acetylglucosamine ⇌ UDP-N-acetyl-D-galactosamine in the cytosol. UDP-N-acetyl-D-glucosamine 4-epimerase (EC 5.1.3.2, 5.1.3.7), encoded by 1739373_._3_._peg_._1669 or 1739373_._3_._peg_._2269.
- UDP-N-acetylglucosamine ⇌ UDP-N-acetyl-D-mannosamine in the cytosol. UDP-N-acetyl-D-glucosamine 2-epimerase (EC 5.1.3.14), encoded by 1739373_._3_._peg_._1664.
- UDP-N-acetylglucosamine + Phosphoenolpyruvate ⇌ Phosphate + UDP-N-acetylglucosamine enolpyruvate in the cytosol. Phosphoenolpyruvate:UDP-N-acetyl-D-glucosamine 1-carboxyvinyl-transferase (EC 2.5.1.7), encoded by 1739373_._3_._peg_._924.
- NADP + UDP-MurNAc ⇌ NADPH + H+ + UDP-N-acetylglucosamine enolpyruvate in the cytosol. UDP-N-acetylmuramate:NADP+ oxidoreductase (EC 1.1.1.158, 1.3.1.98), encoded by 1739373_._3_._peg_._2465.
- H2O + N-Acetyl-D-glucosamine 6-phosphate ⇌ Acetate + D-Glucosamine phosphate in the cytosol. N-Acetyl-D-glucosamine-6-phosphate amidohydrolase (EC 3.5.1.25), encoded by 1739373_._3_._peg_._1956 or 1739373_._3_._peg_._2489.
- H2O + D-Glucosamine phosphate → NH3 + D-fructose-6-phosphate in the cytosol. D-glucosamine-6-phosphate aminohydrolase (ketol isomerizing) (EC 3.5.99.6), encoded by 1739373_._3_._peg_._1626.
- D-Glucosamine1-phosphate ⇌ D-Glucosamine phosphate in the cytosol. D-Glucosamine 1-phosphate 1,6-phosphomutase (EC 5.4.2.10), encoded by 1739373_._3_._peg_._2338 or 1739373_._3_._peg_._2448.
- UDP-glucose ⇌ H2O + UDP-4-oxo-6-deoxy-D-glucose in the cytosol. UDP-glucose 4,6-hydro-lyase (UDP-4-dehydro-6-deoxy-D-glucose-forming) (EC 4.2.1.76), encoded by 1739373_._3_._peg_._1531.
- Acetyl-CoA + D-Glucosamine1-phosphate → CoA + H+ + N-Acetyl-D-glucosamine1-phosphate in the cytosol. Acetyl-CoA:D-glucosamine-1-phosphate N-acetyltransferase (EC 2.3.1.157), encoded by 1739373_._3_._peg_._905 and 1739373_._3_._peg_._905.
- ATP + D-Galacturonate ⇌ ADP + H+ + D-Galacturonate 1-phosphate in the cytosol. ATP:D-galacturonate 1-phosphotransferase (EC 2.7.1.44), encoded by 1739373_._3_._peg_._2770.

Genes: 1739373_._3_._peg_._2907, 1739373_._3_._peg_._1664, 1739373_._3_._peg_._1669, 1739373_._3_._peg_._2269, 1739373_._3_._peg_._1936, 1739373_._3_._peg_._256, 1739373_._3_._peg_._1956, 1739373_._3_._peg_._2489, 1739373_._3_._peg_._1626, 1739373_._3_._peg_._1531, 1739373_._3_._peg_._2465, 1739373_._3_._peg_._924, 1739373_._3_._peg_._905, 1739373_._3_._peg_._2770, 1739373_._3_._peg_._2338, 1739373_._3_._peg_._2448, 1739373_._3_._peg_._1689

Subsystem: Amino sugar and nucleotide sugar metabolism